2420313.3 (emmamglass/PATHGENN): Purine metabolism
Organism: Enterococcus sp. FDAARGOS_553
81 reactions and 112 genes.
The model file names no subsystems; reactions are grouped by the subsystem or pathway that their identifiers have in BiGG, VMH, KEGG or MetaCyc, so a group may be only a fragment of its pathway.
The model names genes by KEGG entries, such as len:LEP3755_10520. These are probably homologs, not this organism's own genes.

reaction | equation | compartment | EC | gene rule | PMID
rxn35429_c: Adenylate Cyclase, Nucleus | ATP -> cAMP + PPi + H+ | cytosol | 4.6.1.1 | len:LEP3755_10520 or arp:NIES39_E02730 or dfl:DFE_0830 or aba:Acid345_2395 or ter:Tery_3412 or hau:Haur_0605 or pgin:FRZ67_22570 or oac:Oscil6304_5106 or ssam:E3D00_09015 or bof:FQV39_14950 or mxa:MXAN_4545 or lfs:HFV01_24045 | -
rxn35432_c: Adenosine 3',5'-Phosphate 5'-Nucleotidohydrolase, Nucleus | H2O + cAMP -> AMP + H+ | cytosol | 3.1.4.17, 3.1.4.53 | hae:halTADL_2850 or edu:LIU_04325 or fsy:FsymDg_3445 or ccoh:SAMEA4530647_0482 or nbv:T478_0418 | -
rxn35443_c: Guanylate Cyclase, Nucleus | GTP -> cGMP + PPi + H+ | cytosol | 4.6.1.1, 4.6.1.2 | len:LEP3755_10520 or arp:NIES39_E02730 or dfl:DFE_0830 or aba:Acid345_2395 or ter:Tery_3412 or hau:Haur_0605 or pgin:FRZ67_22570 or oac:Oscil6304_5106 or ssam:E3D00_09015 or bof:FQV39_14950 or mxa:MXAN_4545 or lfs:HFV01_24045 | -
rxn35431_c: APS:ATP adenylyltransferase | APS + ATP -> Sulfate + AppppA + H+ | cytosol | 2.7.7.53 | mdu:MDUV_43190 or mmal:CKJ54_13250 | -
rxn00133_c: P1,P4-Bis(5'-Adenosyl)-Tetraphosphate Adenylohydrolase | H2O + AppppA <-> ATP + AMP + H+ | cytosol | 3.6.1.17, 3.6.1.61 | tco:Theco_2395 | -
rxn35438_c: Bis(5'-Nucleosyl)-Tetraphosphatase (Symmetrical) | H2O + AppppA <-> 2 ADP | cytosol | 3.6.1.41 | beba:BWI17_05745 | -
rxn35428_c: ADP:ATP adenylyltransferase | ATP + ADP -> Phosphate + H+ + AppppA | cytosol | 2.7.7.53 | mdu:MDUV_43190 or mmal:CKJ54_13250 | -
rxn28560_c: Adp-Ribose Pyrophosphatase | ADPribose + H2O -> AMP + 2 H+ + ribose-5-phosphate | cytosol | 3.6.1.-, 3.6.1.13, 3.6.1.21 | mla:Mlab_0185 or lee:DVA44_10555 or ecas:ECBG_02329 | -
rxn37546_c: Phosphoribosylaminoimidazole-Succinocarboxamide Synthetase | 5'-Phosphoribosyl-4-carboxy-5-aminoimidazole + ATP + L-Aspartate -> SAICAR + ADP + Phosphate + 2 H+ | cytosol | 6.3.2.6 | ega:AL523_11895 | -
rxn35698_c: 6-N-(1,2-Dicarboxyethyl)Amp Amp-Lyase | SAICAR <-> Fumarate + AICAR | cytosol | 4.3.2.2 | ecas:ECBG_02139 | -
rxn27708_c: 6-N-(1,2-dicarboxyethyl)AMP AMP-lyase | Adenylosuccinate <-> AMP + Fumarate | cytosol | 4.3.2.2 | ecas:ECBG_02139 | -
rxn27692_c: 10-Formyltetrahydrofolate:5'-phosphoribosyl-5-amino-4- | 10-Formyltetrahydrofolate + AICAR <-> FAICAR + Tetrahydrofolate | cytosol | 2.1.2.3 | ecas:ECBG_02151 | -
rxn32750_c: Phosphoribosylglycinamide Formyltransferase | 10-Formyltetrahydrofolate + GAR <-> H+ + Tetrahydrofolate + N-Formyl-GAR | cytosol | 2.1.2.2 | ecas:ECBG_02150 | -
rxn32174_c: Phosphoribosylformylglycinamidine Synthase | H2O + ATP + L-Glutamine + N-Formyl-GAR -> 5'-Phosphoribosylformylglycinamidine + ADP + Phosphate + L-Glutamate + H+ | cytosol | 6.3.5.3 | taci:TDSAC_1210 or tnr:Thena_1233 | -
rxn32851_c: Phosphoribosylformylglycinamidine Cyclo-Ligase | ATP + 5'-Phosphoribosylformylglycinamidine <-> AIR + ADP + Phosphate + H+ | cytosol | 6.3.3.1 | ecas:ECBG_02149 or clt:CM240_2724 or erm:EYR00_11420 or bpro:PMF13cell1_05378 | -
rxn05114_c: 5-Amino-1-(5-Phospho-D-Ribosyl)Imidazole:Carbon-Dioxide Ligase (Adp-Forming) | ATP + H2CO3 + AIR -> 5-phosphoribosyl-5-carboxyaminoimidazole + ADP + Phosphate + 2 H+ | cytosol | 6.3.4.18 | ecas:ECBG_02138 | -
rxn30710_c: IMP 1,2-hydrolase (decyclizing) | FAICAR -> H2O + IMP | cytosol | 2.1.2.3, 3.5.4.10 | ecas:ECBG_02151 | -
rxn27944_c: IMP dehydrogenase | IMP + H2O + NAD <-> XMP + NADH + H+ | cytosol | 1.1.1.205 | pth:PTH_0801 or mfs:MFS40622_0148 or ecas:ECBG_01126 or mvu:Metvu_1243 | -
rxn33762_c: Xanthosine 5'-Phosphate Phosphohydrolase | H2O + XMP -> Phosphate + Xanthosine | cytosol | 3.1.3.5 | vcp:H9L18_06575 or nmk:CHR53_22710 or nmk:CHR53_23625 or bana:BARAN1_0251 or paea:R70723_06215 | -
rxn32246_c: RXN0-363 | H2O + Xanthosine <-> D-Ribose + XAN | cytosol | 3.2.2.1, 3.2.2.8 | ppe:PEPE_0161 | -
rxn33382_c: Xanthosine:Orthophosphate Ribosyltransferase | XAN + Ribose 1-phosphate -> Xanthosine + Phosphate | cytosol | 2.4.2.-, 2.4.2.1 | ecas:ECBG_01372 or ecas:ECBG_01373 | -
rxn33365_c: Xmp:Pyrophosphate Phosphoribosyltransferase | PRPP + XAN -> PPi + H+ + XMP | cytosol | 2.4.2.22, 2.4.2.8 | ecas:ECBG_02135 or ecas:ECBG_03164 or dap:Dacet_2151 | -
rxn27919_c: Gmp Synthetase | ATP + NH3 + XMP -> PPi + AMP + 3 H+ + GMP | cytosol | 6.3.4.1, 6.3.5.2 | ecas:ECBG_01360 or lsz:JCM16776_0247 | -
rxn30908_c: 5'-AMP nucleotidase | H2O + GMP <-> Phosphate + Guanosine | cytosol | 3.1.3.5 | vcp:H9L18_06575 or nmk:CHR53_22710 or nmk:CHR53_23625 or bana:BARAN1_0251 or paea:R70723_06215 | -
rxn15229_c: Guanosine ribohydrolase | H2O + Guanosine <-> Guanine + beta-D-Ribofuranose | cytosol | 3.2.2.1 | ppe:PEPE_0161 | -
rxn01446_c: Deoxyguanosine:orthophosphate ribosyltransferase | Guanine + deoxyribose-1-phosphate -> Deoxyguanosine + Phosphate | cytosol | 2.4.2.1, 2.4.2.4 | ecas:ECBG_01372 or ecas:ECBG_01373 | -
rxn30189_c: Purine Nucleoside Phosphorylase | Guanine + Ribose 1-phosphate -> Guanosine + Phosphate | cytosol | 2.4.2.1, 2.4.2.15 | ecas:ECBG_01372 or ecas:ECBG_01373 | -
rxn32386_c: Diphosphate 5-Phospho-Alpha-D-Ribosyltransferase | PRPP + Guanine -> PPi + H+ + GMP | cytosol | 2.4.2.22, 2.4.2.7, 2.4.2.8 | ecas:ECBG_01043 or syf:Synpcc7942_2454 or ecas:ECBG_02135 or ecas:ECBG_03164 or dap:Dacet_2151 | -
rxn00837_c: Inosine-5'-Phosphate:Nadp+ Oxidoreductase (Aminating) | NADPH + 2 H+ + GMP -> NADP + NH3 + IMP | cytosol | 1.6.6.8, 1.7.1.7 | ecas:ECBG_02154 | -
rxn30907_c: 5'-AMP nucleotidase | H2O + IMP <-> Phosphate + Inosine | cytosol | 3.1.3.5, 3.1.3.99 | vcp:H9L18_06575 or nmk:CHR53_22710 or nmk:CHR53_23625 or bana:BARAN1_0251 or paea:R70723_06215 | -
rxn31942_c: Adenosine Deaminase | H2O + H+ + Adenosine <-> NH3 + Inosine | cytosol | 3.5.4.4 | ecas:ECBG_02705 | -
rxn37600_c: Inosinase | H2O + Inosine <-> HYXN + beta-D-Ribofuranose | cytosol | 3.2.2.1, 3.2.2.2 | ppe:PEPE_0161 | -
rxn01358_c: Inosine:Phosphate Alpha-D-Ribosyltransferase | HYXN + Ribose 1-phosphate -> Inosine + Phosphate | cytosol | 2.4.2.1, 2.4.2.15 | ecas:ECBG_01372 or ecas:ECBG_01373 | -
rxn01985_c: Deoxyinosine:orthophosphate ribosyltransferase | HYXN + deoxyribose-1-phosphate -> Deoxyinosine + Phosphate | cytosol | 2.4.2.1, 2.4.2.4 | ecas:ECBG_01372 or ecas:ECBG_01373 | -
rxn32204_c: Deoxyadenosine Aminohydrolase | H2O + H+ + Deoxyadenosine <-> NH3 + Deoxyinosine | cytosol | 3.5.4.4 | ecas:ECBG_02705 | -
rxn00926_c: Adenine aminohydrolase | H2O + H+ + Adenine <-> NH3 + HYXN | cytosol | 3.5.4.2 | vcp:H9L18_14520 | -
rxn32969_c: Hypoxanthine Phosphoribosyltransferase | PRPP + HYXN -> PPi + H+ + IMP | cytosol | 2.4.2.8 | ecas:ECBG_03164 | -
rxn27686_c: ADENYLOSUCCINATE-SYNTHASE-RXN | GTP + L-Aspartate + IMP -> Adenylosuccinate + Phosphate + GDP + 2 H+ | cytosol | 6.3.4.4 | ecas:ECBG_01161 | -
rxn37586_c: N-Ribosyladenine Ribohydrolase | H2O + Adenosine <-> Adenine + beta-D-Ribofuranose | cytosol | 3.2.2.1, 3.2.2.7 | ppe:PEPE_0161 | -
rxn30188_c: Purine Nucleoside Phosphorylase | Adenosine + Phosphate <-> Adenine + Ribose 1-phosphate | cytosol | 2.4.2.1 | ecas:ECBG_01372 or ecas:ECBG_01373 | -
rxn01859_c: Deoxyadenosine:orthophosphate ribosyltransferase | Adenine + deoxyribose-1-phosphate -> Deoxyadenosine + Phosphate | cytosol | 2.4.2.1 | ecas:ECBG_01372 or ecas:ECBG_01373 | -
rxn01508_c: ATP:deoxyadenosine 5'-phosphotransferase | ATP + Deoxyadenosine <-> dAMP + ADP + H+ | cytosol | 2.7.1.76 | ljf:FI9785_1779 or law:LACWKB8_1816 | -
rxn33474_c: 2'-Deoxyadenosine 5'-monophosphate phosphohydrolase | H2O + dAMP -> Phosphate + Deoxyadenosine | cytosol | 3.1.3.5 | vcp:H9L18_06575 or nmk:CHR53_22710 or nmk:CHR53_23625 or bana:BARAN1_0251 or smav:CFF01_09785 or paea:R70723_06215 | -
rxn32473_c: Atp:Damp Phosphotransferase | ATP + H+ + dAMP <-> ADP + dADP | cytosol | 2.7.4.11, 2.7.4.3 | ecas:ECBG_01409 | -
rxn30428_c: 2'-Deoxyadenosine 5'-diphosphate:oxidized-thioredoxin | ADP + trdrd <-> dADP + H2O + trdox | cytosol | 1.17.4.1 | ecas:ECBG_00060 or ecas:ECBG_00136 or abi:Aboo_1160 or jpo:G7058_09485 or ecas:ECBG_00059 | -
rxn35439_c: dATP:pyruvate 2-O-phosphotransferase | Phosphoenolpyruvate + H+ + dADP <-> Pyruvate + dATP | cytosol | 2.7.1.40 | ecas:ECBG_02946 | -
rxn35442_c: GTP:pyruvate 2-O-phosphotransferase | GDP + Phosphoenolpyruvate + H+ <-> Pyruvate + GTP | cytosol | 2.7.1.40 | ecas:ECBG_02946 | -
rxn35430_c: dATP:pyruvate O2-phosphotransferase | Phosphoenolpyruvate + H+ + dGDP <-> Pyruvate + dGTP | cytosol | 2.7.1.40 | ecas:ECBG_02946 | -
rxn32974_c: 2'-Deoxyguanosine 5'-triphosphate diphosphohydrolase | dGTP + H2O -> dGMP + PPi + 2 H+ | cytosol | 3.6.1.-, 3.6.1.19 | gct:GC56T3_0826 or htq:FRZ44_51300 or ntr:B0W44_04475 | -
rxn32378_c: 2'-Deoxyguanosine 5'-monophosphate phosphohydrolase | H2O + dGMP -> Phosphate + Deoxyguanosine | cytosol | 3.1.3.5 | vcp:H9L18_06575 or nmk:CHR53_22710 or nmk:CHR53_23625 or bana:BARAN1_0251 or smav:CFF01_09785 or paea:R70723_06215 | -
rxn32939_c: Dgmp Phosphotransferase | ATP + H+ + dGMP <-> ADP + dGDP | cytosol | 2.7.4.12, 2.7.4.8 | ecas:ECBG_02986 | -
rxn30429_c: 2'-Deoxyguanosine 5'-diphosphate:oxidized-thioredoxin | GDP + trdrd <-> dGDP + H2O + trdox | cytosol | 1.17.4.1 | ecas:ECBG_00060 or ecas:ECBG_00136 or abi:Aboo_1160 or jpo:G7058_09485 or ecas:ECBG_00059 | -
rxn38024_c: ADENPRIBOSYLTRAN-RXN | PRPP + Adenine -> PPi + AMP + H+ | cytosol | 2.4.2.7, 2.4.2.8 | ecas:ECBG_01043 or syf:Synpcc7942_2454 or ecas:ECBG_03164 | -
rxn15018_c: Amp Phosphoribohydrolase | H2O + AMP <-> alpha-D-Ribose 5-phosphate + Adenine | cytosol | 3.2.2.4 | vga:BSQ33_13490 | -
rxn32176_c: Guanylate Kinase | ATP + H+ + GMP <-> ADP + GDP | cytosol | 2.7.4.8 | ecas:ECBG_02986 | -
rxn33256_c: Guanine Deaminase | H2O + H+ + Guanine -> NH3 + XAN | cytosol | 3.5.4.3 | ega:AL523_01225 | -
rxn38134_c: GMP synthase | H2O + ATP + L-Glutamine + XMP -> PPi + AMP + L-Glutamate + 3 H+ + GMP | cytosol | 6.3.5.2 | ecas:ECBG_01360 or lsz:JCM16776_0247 | -
rxn38233_c: 3.6.4.9-RXN | H2O + ATP -> ADP + Phosphate + H+ | cytosol | 3.6.1.15, 3.6.1.3, 3.6.1.5 | ega:AL523_05800 or cml:BN424_2323 or kdi:Krodi_1133 or saf:SULAZ_1426 or lmu:LBLM1_03180 or ecas:ECBG_02864 or aaxa:NCTC10138_00241 or fgg:FSB75_07295 or cfm:BJL90_02685 or cmq:B840_02390 or boi:BLM15_18630 or abut:Ami103574_10230 or msv:Mesil_0133 or spoa:EQM13_00950 or tto:Thethe_00726 or bco:Bcell_3486 or ful:C4N20_00715 or dge:Dgeo_0089 | -
rxn33490_c: Sulfate Adenylyltransferase | PPi + APS -> ATP + Sulfate | cytosol | 2.7.7.4 | sbj:CF168_16470 or fer:FNB15_04195 or gur:Gura_3828 or bsym:CIT39_26695 or pmob:HG718_01310 or ksc:CD178_02331 | -
rxn02518_c: 2'-Deoxyinosine-5'-triphosphate pyrophosphohydrolase | dITP + H2O -> dIMP + PPi + 2 H+ | cytosol | 3.6.1.-, 3.6.1.19 | gct:GC56T3_0826 or htq:FRZ44_51300 or ntr:B0W44_04475 | -
rxn01962_c: XTP pyrophosphohydrolase | XTP + H2O -> PPi + 2 H+ + XMP | cytosol | 3.6.1.-, 3.6.1.19, 3.6.1.66 | gct:GC56T3_0826 or htq:FRZ44_51300 or ntr:B0W44_04475 | -
rxn33568_c: GTP diphosphohydrolase (diphosphate-forming) | H2O + GTP -> GMP + PPi + 2 H+ | cytosol | 3.6.1.19, 3.6.1.8 | gct:GC56T3_0826 or htq:FRZ44_51300 or ntr:B0W44_04475 | -
rxn32148_c: Inosine 5'-triphosphate pyrophosphohydrolase | ITP + H2O -> PPi + 2 H+ + IMP | cytosol | 3.6.1.-, 3.6.1.19, 3.6.1.8 | gct:GC56T3_0826 or htq:FRZ44_51300 or ntr:B0W44_04475 | -
rxn27688_c: Adenylylsulfate Kinase | ATP + APS <-> 3-phosphoadenylylsulfate + ADP + H+ | cytosol | 2.7.1.25 | fer:FNB15_04195 or gur:Gura_3828 or bsym:CIT39_26695 or pmob:HG718_01310 or ksc:CD178_02331 | -
rxn19339_c: 2',3'-Cyclic GMP 3'-nucleotidohydrolase | 2',3'-Cyclic GMP + H2O <-> Gp + H+ | cytosol | 3.1.4.16 | vcp:H9L18_06575 or ecas:ECBG_02423 or nmk:CHR53_23625 | -
rxn17765_c: 3'-nucleotidase (GMP) | H2O + Gp -> Phosphate + Guanosine | cytosol | 3.1.3.6 | vcp:H9L18_06575 or ecas:ECBG_02423 or nmk:CHR53_23625 | -
rxn19338_c: 2',3'-Cyclic AMP 3'-nucleotidohydrolase | 2',3'-Cyclic AMP + H2O <-> 3'-AMP + H+ | cytosol | 3.1.4.16 | vcp:H9L18_06575 or ecas:ECBG_02423 or nmk:CHR53_23625 | -
rxn17763_c: 3'-Adenosine monophosphate phosphohydrolase | H2O + 3'-AMP -> Phosphate + Adenosine | cytosol | 3.1.3.6 | vcp:H9L18_06575 or ecas:ECBG_02423 or nmk:CHR53_23625 | -
rxn31973_c: 5'-Nucleotidase | H2O + AMP -> Phosphate + Adenosine | cytosol | 3.1.3.5 | vcp:H9L18_06575 or nmk:CHR53_22710 or nmk:CHR53_23625 or bana:BARAN1_0251 or paea:R70723_06215 | -
rxn03039_c: 1-(5'-Phosphoribosyl)-5-Amino-4-Imidazolecarboxamide:Pyrophosphate Phosphoribosyltransferase | 5-Amino-4-imidazolecarboxyamide + PRPP -> AICAR + PPi + H+ | cytosol | 2.4.2.7 | ecas:ECBG_01043 or syf:Synpcc7942_2454 | -
rxn37674_c: ATP:carbamate phosphotransferase | ADP + 2 H+ + Carbamoylphosphate -> ATP + CO2 + NH3 | cytosol | 2.7.2.2 | ecas:ECBG_00231 or carc:NY10_818 or eav:EH197_03740 or ecas:ECBG_03143 or jeh:EJN90_04045 | -
rxn28100_c: Glutamine Ribosylpyrophosphate 5-Phosphate Amidotransferase | H2O + L-Glutamine + PRPP -> PPi + L-Glutamate + H+ + 5-Phosphoribosylamine | cytosol | 2.4.2.14 | ecas:ECBG_04244 | -
rxn27916_c: Phosphoribosylglycinamide Synthetase | 5-Phosphoribosylamine + ATP + Glycine -> ADP + Phosphate + H+ + GAR | cytosol | 6.3.4.13 | ecas:ECBG_02152 | -
rxn33193_c: Gtp Diphosphokinase | ATP + GTP <-> Guanosine 5'-triphosphate,3'-diphosphate + AMP + 2 H+ | cytosol | 2.7.6.5 | ega:AL523_11190 or ega:AL523_03100 | -
rxn33412_c: Guanosine-5'-Triphosphate,3'-Diphosphate Pyrophosphatase | H2O + Guanosine 5'-triphosphate,3'-diphosphate -> Phosphate + H+ + Guanosine 3',5'-bis(diphosphate) | cytosol | 3.6.1.11, 3.6.1.40 | tid:Thein_0147 | -
rxn33062_c: Guanosine-3',5'-bis(diphosphate) 3'-pyrophosphohydrolase | Guanosine 3',5'-bis(diphosphate) + H2O -> PPi + GDP | cytosol | 3.1.7.2 | ega:AL523_03100 | -
rxn02103_c: (S)-Ureidoglycolate:NADP+ oxidoreductase | Ureidoglycolate + NADP <-> Oxalurate + NADPH + H+ | cytosol | 1.1.1.154 | ega:AL523_17300 | -
rxn02102_c: (S)-Ureidoglycolate:NAD+ oxidoreductase | NAD + Ureidoglycolate <-> Oxalurate + NADH + H+ | cytosol | 1.1.1.154, 1.1.1.350 | ega:AL523_17300 | -
rxn27685_c: Adenylokinase | ATP + AMP + H+ <-> 2 ADP | cytosol | 2.7.4.3 | ecas:ECBG_01409 | -
rxn05115_c: 5-carboxyamino-1-(5-phospho-D-ribosyl)imidazole carboxymutase | 5'-Phosphoribosyl-4-carboxy-5-aminoimidazole -> H+ + 5-phosphoribosyl-5-carboxyaminoimidazole | cytosol | 5.4.99.18 | ega:AL523_11865 | -
rxn16356_c: Urate,Nadh:Oxygen Oxidoreductase (5-Hydroxyisourate Forming) | Urate + NADH + O2 + H+ -> 5-Hydroxyisourate + H2O + NAD | cytosol | 1.14.13.113 | kgy:EHF36_08190 | -

Genes: len:LEP3755_10520, arp:NIES39_E02730, dfl:DFE_0830, aba:Acid345_2395, ter:Tery_3412, hau:Haur_0605, pgin:FRZ67_22570, oac:Oscil6304_5106, ssam:E3D00_09015, bof:FQV39_14950, mxa:MXAN_4545, lfs:HFV01_24045, mdu:MDUV_43190, mmal:CKJ54_13250, ecas:ECBG_01372, ecas:ECBG_01373, pth:PTH_0801, mfs:MFS40622_0148, ecas:ECBG_01126, mvu:Metvu_1243, ecas:ECBG_02150, ljf:FI9785_1779, law:LACWKB8_1816, mla:Mlab_0185, lee:DVA44_10555, ecas:ECBG_02329, ega:AL523_11895, ega:AL523_05800, cml:BN424_2323, kdi:Krodi_1133, saf:SULAZ_1426, lmu:LBLM1_03180, ecas:ECBG_02864, aaxa:NCTC10138_00241, fgg:FSB75_07295, cfm:BJL90_02685, cmq:B840_02390, boi:BLM15_18630, abut:Ami103574_10230, msv:Mesil_0133, spoa:EQM13_00950, tto:Thethe_00726, bco:Bcell_3486, ful:C4N20_00715, dge:Dgeo_0089, vcp:H9L18_14520, sbj:CF168_16470, fer:FNB15_04195, gur:Gura_3828, bsym:CIT39_26695, pmob:HG718_01310, ksc:CD178_02331, gct:GC56T3_0826, htq:FRZ44_51300, ntr:B0W44_04475, ecas:ECBG_00060, ecas:ECBG_00136, abi:Aboo_1160, jpo:G7058_09485, ecas:ECBG_00059, taci:TDSAC_1210, tnr:Thena_1233, vcp:H9L18_06575, ecas:ECBG_02423, nmk:CHR53_23625, nmk:CHR53_22710, bana:BARAN1_0251, paea:R70723_06215, smav:CFF01_09785, ecas:ECBG_02152, ecas:ECBG_01043, syf:Synpcc7942_2454, ecas:ECBG_03164, ecas:ECBG_02135, dap:Dacet_2151, ecas:ECBG_00231, carc:NY10_818, eav:EH197_03740, ecas:ECBG_03143, jeh:EJN90_04045, ecas:ECBG_02149, clt:CM240_2724, erm:EYR00_11420, bpro:PMF13cell1_05378, ecas:ECBG_04244, ega:AL523_11190, ega:AL523_03100, ecas:ECBG_01360, lsz:JCM16776_0247, ecas:ECBG_02705, ecas:ECBG_02151, tco:Theco_2395, ecas:ECBG_01161, ecas:ECBG_02138, hae:halTADL_2850, edu:LIU_04325, fsy:FsymDg_3445, ccoh:SAMEA4530647_0482, nbv:T478_0418, ega:AL523_17300, ecas:ECBG_02139, tid:Thein_0147, ecas:ECBG_01409, ecas:ECBG_02946, ppe:PEPE_0161, vga:BSQ33_13490, ecas:ECBG_02154, ega:AL523_01225, beba:BWI17_05745, ega:AL523_11865, kgy:EHF36_08190, ecas:ECBG_02986